Thiamine metabolism in Enterococcus faecium 9930238 2
Subsystem of AGORA2 Enterococcus faecium 9930238 2, a genome-scale metabolic model of Enterococcus faecium 9930238 2, version 2.01. It holds 5 reactions and 6 genes.

1. hydroxymethylpyrimidine kinase (ATP) (HMPK1), EC 2.7.1.49
   4-Amino-5-hydroxymethyl-2-methylpyrimidine + ATP => 4-Amino-2-methyl-5-phosphomethylpyrimidine + ADP + H+  (cytosol)
   Genes: SGY_RS13155

2. phosphomethylpyrimidine kinase (PMPK), EC 2.7.4.7
   4-Amino-2-methyl-5-phosphomethylpyrimidine + ATP => 2-Methyl-4-amino-5-hydroxymethylpyrimidine diphosphate + ADP  (cytosol)
   Genes: 1157440.3.2345_18.peg

3. tRNA uracil 4-sulfurtransferase (THII)
   Adenylyl-[ThiS protein] + S-sulfanylcysteine-[IscS protein] + NADPH <=> AMP + HS-[IscS protein] + NADP+ + Thiocarboxy-[ThiS protein]  (cytosol)
   Genes: 1157440.3.892_15.peg

4. thiazole phosphate synthesis (THZPSN)
   ATP + L-cysteine + 1-deoxy-D-xylulose 5-phosphate + L-tyrosine => 4-Hydroxy-benzyl alcohol + 4-Methyl-5-(2-phosphoethyl)-thiazole + L-alanine + AMP + CO2 + H2O + H+ + Diphosphate  (cytosol)
   Genes: unknown genes and (SGY_RS14265 or SGY_RS07840)

5. Thiamin Pyrophosphokinase (Ec 2.7.6.2) (TMDPK)
   ATP + Thiamin => AMP + H+ + Thiamine diphosphate  (cytosol)
   Genes: SGY_RS05580